Path2Models BMID000000141949: Carbon fixation in photosynthetic organisms
Organism: Methanocaldococcus infernus (strain DSM 11812 / JCM 15783 / ME)
19 reactions and 22 genes.
The model assigns no subsystems; reactions are grouped by the KEGG pathway of their KEGG reaction, so a group may be only a fragment of its pathway. Arrows are two-way because the pipeline did not curate directions.

1. D-fructose-1,6-bisphosphate D-glyceraldehyde-3-phosphate-lyase (glycerone-phosphate-forming), EC 4.1.2.13
   D-fructofuranose 1,6-bisphosphate(4-) <-> D-glyceraldehyde 3-phosphate + glycerone phosphate  (intracellular)
   Genes: METIN_RS00080 [Metin_0016] or METIN_RS01775 [Metin_0355] or fbp [Metin_0568] or MetaCyc_GHL3_16_MONOMER or MetaCyc_GHL3_359_MONOMER
   KEGG R01068, R01070

2. D-glyceraldehyde-3-phosphate aldose-ketose-isomerase, EC 5.3.1.1
   glycerone phosphate <-> D-glyceraldehyde 3-phosphate  (intracellular)
   Genes: tpiA [Metin_1270] or MetaCyc_GHL3_1292_MONOMER
   KEGG R01015

3. D-glyceraldehyde-3-phosphate:NAD+ oxidoreductase (phosphorylating), EC 1.2.1.12, 1.2.1.13, 1.2.1.59
   H(+) + NADH(2-) + 3-phosphonato-D-glyceroyl phosphate(4-) <-> D-glyceraldehyde 3-phosphate + NAD(+) + phosphate  (intracellular)
   Genes: METIN_RS04750 [Metin_0953]
   KEGG R01061

4. D-glyceraldehyde-3-phosphate:NADP+ oxidoreductase (phosphorylating), EC 1.2.1.13, 1.2.1.59
   H(+) + 3-phosphonato-D-glyceroyl phosphate(4-) + NADPH <-> NADP(+) + D-glyceraldehyde 3-phosphate + phosphate  (intracellular)
   Genes: METIN_RS04750 [Metin_0953] or MetaCyc_GHL3_968_MONOMER
   KEGG R01063

5. Sedoheptulose-7-phosphate:D-glyceraldehyde-3-phosphate glycolaldehyde transferase, EC 2.2.1.1
   sedoheptulose 7-phosphate(2-) + D-glyceraldehyde 3-phosphate <-> D-xylulose 5-phosphate(2-) + D-ribose 5-phosphate  (intracellular)
   Genes: METIN_RS00910 [Metin_0185] or METIN_RS06455 [Metin_1284]
   KEGG R01641

6. D-ribose-5-phosphate aldose-ketose-isomerase, EC 5.3.1.20, 5.3.1.6
   D-ribulose 5-phosphate(2-) <-> D-ribose 5-phosphate  (intracellular)
   Genes: rpiA [Metin_0682] or MetaCyc_GHL3_691_MONOMER
   KEGG R01056

7. D-Ribulose-5-phosphate 3-epimerase, EC 5.1.3.1
   D-xylulose 5-phosphate(2-) <-> D-ribulose 5-phosphate(2-)  (intracellular)
   Genes: rpe [Metin_0186] or MetaCyc_GHL3_188_MONOMER
   KEGG R01529

8. D-Fructose 6-phosphate:D-glyceraldehyde-3-phosphate glycolaldehyde transferase, EC 2.2.1.1
   D-xylulose 5-phosphate(2-) + D-erythrose 4-phosphate(2-) <-> D-glyceraldehyde 3-phosphate + beta-D-fructofuranose 6-phosphate(2-)  (intracellular)
   Genes: METIN_RS00910 [Metin_0185] or METIN_RS06455 [Metin_1284]
   KEGG R01067, R01830

9. D-Fructose-1,6-bisphosphate 1-phosphohydrolase, EC 3.1.3.11
   H2O + D-fructofuranose 1,6-bisphosphate(4-) <-> beta-D-fructofuranose 6-phosphate(2-) + phosphate  (intracellular)
   Genes: fbp [Metin_0568] or pfkC [Metin_0227]
   KEGG R00762, R04780

10. (S)-malate:NADP+ oxidoreductase, EC 1.1.1.299, 1.1.1.82
   H(+) + oxaloacetate + NADPH <-> NADP(+) + (S)-malate  (intracellular)
   Genes: METIN_RS05005 [Metin_1004] or MetaCyc_GHL3_1022_MONOMER or MetaCyc_GHL3_178_MONOMER
   KEGG R00343

11. (S)-malate:NAD+ oxidoreductase, EC 1.1.1.299, 1.1.1.37, 1.1.1.38
   H(+) + NADH(2-) + oxaloacetate <-> NAD(+) + (S)-malate  (intracellular)
   Genes: METIN_RS05005 [Metin_1004] or MetaCyc_GHL3_1022_MONOMER
   KEGG R00342

12. (S)-Malate:NADP+ oxidoreductase(oxaloacetate-decarboxylating), EC 1.1.1.38, 1.1.1.39, 1.1.1.40, 4.1.1.3
   CO(2) + pyruvate + NADPH <-> NADP(+) + (S)-malate  (intracellular)
   Genes: MetaCyc_GHL3_178_MONOMER
   KEGG R00216

13. (S)-malate:NAD+ oxidoreductase (decarboxylating), EC 1.1.1.38, 1.1.1.39, 1.1.1.40, 4.1.1.3
   NAD(+) + (S)-malate <-> NADH(2-) + CO(2) + pyruvate  (intracellular)
   Genes: MetaCyc_GHL3_178_MONOMER
   KEGG R00214

14. ATP:oxaloacetate carboxy-lyase (transphosphorylating;phosphoenolpyruvate-forming), EC 4.1.1.49
   CO(2) + ADP + phosphoenolpyruvate <-> ATP + oxaloacetate  (intracellular)
   KEGG R00341

15. L-Aspartate:2-oxoglutarate aminotransferase, EC 2.6.1.1
   oxaloacetate + L-glutamate <-> 2-oxoglutarate + L-aspartate(1-)  (intracellular)
   Genes: METIN_RS02940 [Metin_0592]
   KEGG R00355

16. L-Alanine:2-oxoglutarate aminotransferase, EC 2.6.1.2
   pyruvate + L-glutamate <-> 2-oxoglutarate + L-alanine zwitterion  (intracellular)
   Genes: METIN_RS02940 [Metin_0592]
   KEGG R00258

17. 3-phospho-D-glycerate carboxy-lyase (dimerizing; D-ribulose-1,5-bisphosphate-forming), EC 4.1.1.39
   2 H(+) + 2 3-phospho-D-glycerate <-> D-ribulose 1,5-bisphosphate(4-) + CO(2) + H2O  (intracellular)
   KEGG R00024

18. Sedoheptulose 1,7-bisphosphate D-glyceraldehyde-3-phosphate-lyase, EC 4.1.2.-, 4.1.2.13
   D-erythrose 4-phosphate(2-) + glycerone phosphate <-> sedoheptulose 1,7-bisphosphate(4-)  (intracellular)
   Genes: METIN_RS00080 [Metin_0016] or METIN_RS01775 [Metin_0355] or fbp [Metin_0568]
   KEGG R01829

19. ATP:3-phospho-D-glycerate 1-phosphotransferase, EC 2.7.2.3
   3-phosphonato-D-glyceroyl phosphate(4-) + ADP <-> 3-phospho-D-glycerate + ATP  (intracellular)
   Genes: METIN_RS02095 [Metin_0419] or MetaCyc_GHL3_425_MONOMER
   KEGG R01512

Genes: METIN_RS00080, METIN_RS01775, fbp, MetaCyc_GHL3_16_MONOMER, MetaCyc_GHL3_359_MONOMER, tpiA, MetaCyc_GHL3_1292_MONOMER, pfkC, METIN_RS02095, MetaCyc_GHL3_425_MONOMER, METIN_RS04750, MetaCyc_GHL3_968_MONOMER, METIN_RS05005, MetaCyc_GHL3_1022_MONOMER, METIN_RS00910, METIN_RS06455, rpiA, MetaCyc_GHL3_691_MONOMER, rpe, MetaCyc_GHL3_188_MONOMER, METIN_RS02940, MetaCyc_GHL3_178_MONOMER